Cardiolipin Biosynthesis CL(i-12:0/i-19:0/i-21:0/a-15:0)[rac] (SMP0525029)

Organism: Mus musculus
Category: Metabolite Pathway / Metabolic

Summary:
Cardiolipin (CL) is an important component of the inner mitochondrial membrane where it constitutes about 20% of the total lipid composition. It is essential for the optimal function of numerous enzymes that are involved in mitochondrial energy metabolism (Wikipedia). Cardiolipin biosynthesis occurs mainly in the mitochondria, but there also exists an alternative synthesis route for CDP-diacylglycerol that takes place in the endoplasmic reticulum. This second route may supplement this pathway. All membrane-localized enzymes are coloured dark green in the image. First, dihydroxyacetone phosphate (or glycerone phosphate) from glycolysis is used by the cytosolic enzyme glycerol-3-phosphate dehydrogenase [NAD(+)] to synthesize sn-glycerol 3-phosphate. Second, the mitochondrial outer membrane enzyme glycerol-3-phosphate acyltransferase esterifies an acyl-group to the sn-1 position of sn-glycerol 3-phosphate to form 1-acyl-sn-glycerol 3-phosphate (lysophosphatidic acid or LPA). Third, the enzyme 1-acyl-sn-glycerol-3-phosphate acyltransferase converts LPA into phosphatidic acid (PA or 1,2-diacyl-sn-glycerol 3-phosphate) by esterifying an acyl-group to the sn-2 position of the glycerol backbone. PA is then transferred to the inner mitochondrial membrane to continue cardiolipin synthesis. Fourth, magnesium-dependent phosphatidate cytidylyltransferase catalyzes the conversion of PA into CDP-diacylglycerol. Fifth, CDP-diacylglycerol--glycerol-3-phosphate 3-phosphatidyltransferase synthesizes phosphatidylglycerophosphate (PGP). Sixth, phosphatidylglycerophosphatase and protein-tyrosine phosphatase dephosphorylates PGP to form phosphatidylglycerol (PG). Last, cardiolipin synthase catalyzes the synthesis of cardiolipin by transferring a phosphatidyl group from a second CDP-diacylglycerol to PG. It requires a divalent metal cation cofactor.

Proteins:
Glycerol-3-phosphate dehydrogenase [NAD(+)], cytoplasmic (Gpd1, P13707); Glycerol-3-phosphate dehydrogenase [NAD(+)], cytoplasmic (Gpd1, Q5DTS5); 1-Acyl-sn-glycerol-3-phosphate acyltransferase epsilon (Agpat5, Q9D1E8); 1-acyl-sn-glycerol-3-phosphate acyltransferase epsilon (Agpat5, Q8CGN6); Phosphatidate cytidylyltransferase 2 (Cds2, Q99L43); Phosphatidate cytidylyltransferase 2 (Cds2, Q6NSU1); CDP-diacylglycerol--glycerol-3-phosphate 3-phosphatidyltransferase, mitochondrial (Pgs1, Q8BHF7); CDP-diacylglycerol--glycerol-3-phosphate 3-phosphatidyltransferase, mitochondrial (Pgs1, Q8R4R7); Phosphatidylglycerophosphatase and protein-tyrosine phosphatase 1 (Ptpmt1, Q66GT5); Phosphatidylglycerophosphatase and protein-tyrosine phosphatase 1 (Ptpmt1, Q9D622); Glycerol-3-phosphate acyltransferase; Cardiolipin synthase

Genes in the diagram:
Gpam, Crls1

Metabolites:
CDP-DG(i-12:0/i-19:0); CDP-DG(i-21:0/a-15:0); Coenzyme A; Cytidine monophosphate; Cytidine triphosphate; Dihydroxyacetone phosphate; Glycerol 3-phosphate; Hydrogen Ion; Isododecanoyl-CoA; Isononadecanoyl-CoA; LysoPA(i-12:0/0:0); NAD; NADH; PA(i-12:0/i-19:0); PG(16:0/16:0); PGP(i-12:0/i-19:0); Phosphate; Pyrophosphate; Water

Reactions among these elements:
1. Dihydroxyacetone phosphate + NADH => Glycerol 3-phosphate + NAD; catalyst: Glycerol-3-phosphate dehydrogenase [NAD(+)], cytoplasmic (Gpd1)
2. Isododecanoyl-CoA + Glycerol 3-phosphate => Coenzyme A + LysoPA(i-12:0/0:0); catalyst: Glycerol-3-phosphate acyltransferase
3. LysoPA(i-12:0/0:0) + Isononadecanoyl-CoA => PA(i-12:0/i-19:0) + Coenzyme A; catalyst: 1-Acyl-sn-glycerol-3-phosphate acyltransferase epsilon
4. Cytidine triphosphate + PA(i-12:0/i-19:0) => Pyrophosphate + CDP-DG(i-12:0/i-19:0); catalyst: Phosphatidate cytidylyltransferase 2
5. CDP-DG(i-12:0/i-19:0) + Glycerol 3-phosphate => PGP(i-12:0/i-19:0) + Cytidine monophosphate; catalyst: CDP-diacylglycerol--glycerol-3-phosphate 3-phosphatidyltransferase, mitochondrial

References:
PMID 3027100, PMID 3755721, PMID 3015943, PMID 1721057, PMID 16682971, PMID 16141072